# Riboflavin metabolism - Acetobacter pasteurianus IFO 3283-22
KEGG pathway apq00740
Organism: Acetobacter pasteurianus IFO 3283-22 (Prokaryotes > Bacteria > Alphaproteobacteria > Acetobacter)
Genes are placed on KEGG's reference pathway by orthology. The organism may not use every step.
Class: Metabolism > Metabolism of cofactors and vitamins

[Riboflavin biosynthesis, plants and bacteria, GTP => riboflavin/FMN/FAD (module M00125, partly present)]
Step 1: GTP => 2,5-Diamino-6-(5-phospho-D-ribosylamino)pyrimidin-4(3H)-one. GTP + 4 H2O <=> Formate + 2,5-Diamino-6-(5-phospho-D-ribosylamino)pyrimidin-4(3H)-one + 2 Orthophosphate (R00425, EC 3.5.4.25). Catalysed by 3,4-dihydroxy 2-butanone 4-phosphate synthase / GTP cyclohydrolase II: APA22_18560.
Step 2: 2,5-Diamino-6-(5-phospho-D-ribosylamino)pyrimidin-4(3H)-one => 5-Amino-6-(5'-phosphoribosylamino)uracil. 2,5-Diamino-6-(5-phospho-D-ribosylamino)pyrimidin-4(3H)-one + H2O <=> 5-Amino-6-(5'-phosphoribosylamino)uracil + Ammonia (R03459, EC 3.5.4.26). Catalysed by diaminohydroxyphosphoribosylaminopyrimidine deaminase / 5-amino-6-(5-phosphoribosylamino)uracil reductase: ribD (APA22_18580).
Step 3: 5-Amino-6-(5'-phosphoribosylamino)uracil => 5-Amino-6-(5'-phospho-D-ribitylamino)uracil. 5-Amino-6-(5'-phospho-D-ribitylamino)uracil + NADP+ <=> 5-Amino-6-(5'-phosphoribosylamino)uracil + NADPH + H+ (R03458, EC 1.1.1.193). Catalysed by diaminohydroxyphosphoribosylaminopyrimidine deaminase / 5-amino-6-(5-phosphoribosylamino)uracil reductase: ribD.
Step 4: 5-Amino-6-(5'-phospho-D-ribitylamino)uracil => 5-Amino-6-(1-D-ribitylamino)uracil. Reaction R07280. No gene is listed for this step.
Step 5: New starting compound: D-Ribulose 5-phosphate => L-3,4-Dihydroxybutan-2-one 4-phosphate. D-Ribulose 5-phosphate <=> L-3,4-Dihydroxybutan-2-one 4-phosphate + Formate (R07281, EC 4.1.99.12). Catalysed by 3,4-dihydroxy 2-butanone 4-phosphate synthase / GTP cyclohydrolase II: APA22_18560.
Step 6: 5-Amino-6-(1-D-ribitylamino)uracil + L-3,4-Dihydroxybutan-2-one 4-phosphate => 6,7-Dimethyl-8-(D-ribityl)lumazine. 5-Amino-6-(1-D-ribitylamino)uracil + L-3,4-Dihydroxybutan-2-one 4-phosphate <=> 6,7-Dimethyl-8-(D-ribityl)lumazine + 2 H2O + Orthophosphate (R04457, EC 2.5.1.78). Catalysed by 6,7-dimethyl-8-ribityllumazine synthase: APA22_18550.
Step 7: 6,7-Dimethyl-8-(D-ribityl)lumazine => Riboflavin. 2 6,7-Dimethyl-8-(D-ribityl)lumazine <=> Riboflavin + 5-Amino-6-(1-D-ribitylamino)uracil (R00066, EC 2.5.1.9). Catalysed by riboflavin synthase: APA22_18570.
Step 8: Riboflavin => FMN. ATP + Riboflavin <=> ADP + FMN (R00549, EC 2.7.1.26). Catalysed by riboflavin kinase / FMN adenylyltransferase: ribF (APA22_07370).
Step 9: FMN => FAD. ATP + FMN <=> Diphosphate + FAD (R00161, EC 2.7.7.2). Catalysed by riboflavin kinase / FMN adenylyltransferase: ribF.

[Further reactions]
* FMN => Riboflavin. FMN + H2O <=> Riboflavin + Orthophosphate (R00548, EC 3.1.3.2). Catalysed by 4-phytase / acid phosphatase: APA22_03230; acid phosphatase (class A): APA22_15150.
* Reduced FMN => Dimethylbenzimidazole. Reduced FMN + Oxygen <=> Dimethylbenzimidazole + D-Erythrose 4-phosphate + H2O (R09083, EC 1.13.11.79). Catalysed by 5,6-dimethylbenzimidazole synthase: APA22_22470.
* Dimethylallyl diphosphate => Dimethylallyl phosphate. Dimethylallyl diphosphate + H2O <=> Dimethylallyl phosphate + Orthophosphate (R12896, EC 3.6.1.-). Catalysed by ADP-ribose diphosphatase: APA22_26760.
